One subsystem of AGORA2 Streptococcus mutans TCI 116, a genome-scale metabolic model of Streptococcus mutans TCI 116, version 2.01: 4 reactions and 8 genes.

1. Adenine Phosphoribosyltransferase, EC 2.4.2.7, 2.4.2.8
   Adenine + 5-Phospho-alpha-D-ribose 1-diphosphate → AMP + Diphosphate  (cytosol)
   Genes: I6L88_RS02370 [WP_002263078.1] or K5W_RS0106635
   Rhea 16612; KEGG R00190; MetaNetX MNXR95482

2. Guanine Phosphoribosyltransferase, EC 2.4.2.22, 2.4.2.7, 2.4.2.8
   Guanine + 5-Phospho-alpha-D-ribose 1-diphosphate → GMP + Diphosphate  (cytosol)
   Genes: K5W_RS0100060 or hpt [WP_002262637.1]
   Rhea 25427; KEGG R01229; MetaNetX MNXR100409

3. Hypoxanthine Phosphoribosyltransferase (Hypoxanthine), EC 2.4.2.8
   Hypoxanthine + 5-Phospho-alpha-D-ribose 1-diphosphate → IMP + Diphosphate  (cytosol)
   Genes: hpt [WP_002262637.1] or K5W_RS0100060
   Rhea 17976; KEGG R01132; MetaNetX MNXR100752

4. uracil phosphoribosyltransferase, EC 2.4.2.9
   5-Phospho-alpha-D-ribose 1-diphosphate + uracil → Diphosphate + UMP  (cytosol)
   Genes: K5W_RS0103820 and (K5W_RS0103820 or upp [WP_002262598.1] or WP_002263708.1 or K5W_RS0107590)
   KEGG R00966; MetaNetX MNXR105142

Subsystem: Nucleotide salvage pathway